One subsystem of 2775506928_genes (wtscott31/megasphaera-mjr8396c-gem), a genome-scale metabolic model of an organism or community that the file does not name: 12 reactions and 2 genes.

1. D-ribose-5-phosphate aldose-ketose-isomerase, EC 5.3.1.6
   ribose-5-phosphate ⇌ D-Ribulose5-phosphate  (cytosol)

2. D-Ribulose-5-phosphate 3-epimerase, EC 5.1.3.1
   D-Ribulose5-phosphate ⇌ D-Xylulose5-phosphate  (cytosol)
   Genes: 2776383164

3. D-Fructose 6-phosphate:D-glyceraldehyde-3-phosphate glycolaldehyde transferase, EC 2.2.1.1
   D-fructose-6-phosphate + Glyceraldehyde3-phosphate ⇌ D-Xylulose5-phosphate + D-Erythrose4-phosphate  (cytosol)
   Genes: 2776382390

4. Sedoheptulose-7-phosphate:D-glyceraldehyde-3-phosphate glycolaldehyde transferase, EC 2.2.1.1
   Glyceraldehyde3-phosphate + Sedoheptulose7-phosphate ⇌ ribose-5-phosphate + D-Xylulose5-phosphate  (cytosol)
   Genes: 2776382390

5. sedoheptulose-7-phosphate:D-glyceraldehyde-3-phosphate glycolaldehydetransferase, EC 2.2.1.1
   ribose-5-phosphate + Aminofructose 6-phosphate ⇌ Sedoheptulose7-phosphate + Iminoerythrose 4-phosphate  (cytosol)
   Genes: 2776382390

6. D-Sedoheptulose-7-phosphate:thiamin diphosphate glycolaldehydetransferase, EC 2.2.1.1
   TPP + Sedoheptulose7-phosphate ⇌ ribose-5-phosphate + 2-(1,2-Dihydroxyethyl)-TPP  (cytosol)
   Genes: 2776382390

7. D-xylulose-5-phosphate:thiamin diphosphate glycolaldehydetransferase, EC 2.2.1.1
   TPP + D-Xylulose5-phosphate ⇌ Glyceraldehyde3-phosphate + 2-(1,2-Dihydroxyethyl)-TPP  (cytosol)
   Genes: 2776382390

8. Sedoheptulose-7-phosphate:D-glyceraldehyde-3-phosphate glycolaldehyde transferase, EC 2.2.1.1
   Glyceraldehyde3-phosphate + Sedoheptulose7-phosphate ⇌ D-Xylulose5-phosphate + alpha-D-Ribose 5-phosphate  (cytosol)
   Genes: 2776382390

9. beta-D-Fructose 6-phosphate:D-glyceraldehyde-3-phosphate glycolaldehyde transferase, EC 2.2.1.1
   Glyceraldehyde3-phosphate + 6-O-phosphonato-beta-D-fructofuranose ⇌ D-Xylulose5-phosphate + D-Erythrose4-phosphate  (cytosol)
   Genes: 2776382390

10. D-ribose-5-phosphate aldose-ketose-isomerase, EC 5.3.1.6
   alpha-D-Ribose 5-phosphate ⇌ D-Ribulose5-phosphate  (cytosol)

11. sedoheptulose-7-phosphate:D-glyceraldehyde-3-phosphate glycolaldehydetransferase, EC 2.2.1.1
   Aminofructose 6-phosphate + alpha-D-Ribose 5-phosphate ⇌ Sedoheptulose7-phosphate + Iminoerythrose 4-phosphate  (cytosol)
   Genes: 2776382390

12. D-Sedoheptulose-7-phosphate:thiamin diphosphate glycolaldehydetransferase, EC 2.2.1.1
   TPP + Sedoheptulose7-phosphate ⇌ 2-(1,2-Dihydroxyethyl)-TPP + alpha-D-Ribose 5-phosphate  (cytosol)
   Genes: 2776382390

Subsystem: pentose phosphate pathway (non-oxidative branch)